One subsystem of SRR9205987.asm1 (Gibbons-Lab/2021_microbiome_course_data), a genome-scale metabolic model of an organism or community that the file does not name: 23 reactions and 26 genes.
The model file names no subsystems; reactions are grouped by the subsystem or pathway that their identifiers have in BiGG, VMH, KEGG or MetaCyc, so a group may be only a fragment of its pathway.

1. Calcium transport via ABC system, EC 3.6.3.8
   ATP [cytosol] + Calcium [extracellular space] + H2O [cytosol] -> ADP [cytosol] + Calcium [cytosol] + H+ [cytosol] + Phosphate [cytosol]
   Genes: k141_3_214

2. Cytochrome oxidase bd (ubiquinol-8: 2 protons)
   2 H+ [cytosol] + 0.5 O2 [cytosol] + Ubiquinol-8 [cytosol] -> H2O [cytosol] + 2 H+ [extracellular space] + Ubiquinone-8 [cytosol]
   Genes: k141_27_15 or k141_3_145

3. Cytochrome oxidase bd (ubiquinol-8: 2 protons) (periplasm)
   2 H+ [cytosol] + 0.5 O2 [cytosol] + Ubiquinol-8 [cytosol] -> H2O [cytosol] + 2 H+ [periplasm] + Ubiquinone-8 [cytosol]
   Genes: k141_3_145 or (k141_3_145 and k141_3_146)

4. Glycerol-3-phosphate dehydrogenase (ubiquinone-8)
   Glycerol 3-phosphate + Ubiquinone-8 -> Dihydroxyacetone phosphate + Ubiquinol-8  (cytosol)
   Genes: k141_41_10

5. Hydrogenase (ubiquinone-8: 2 protons) (periplasm)
   Hydrogen [cytosol] + 2 H+ [cytosol] + Ubiquinone-8 [cytosol] -> 2 H+ [periplasm] + Ubiquinol-8 [cytosol]
   Genes: k141_78_9

6. L-Lactate dehydrogenase (ubiquinone), EC 1.1.2.3
   L-Lactate + Ubiquinone-8 -> Pyruvate + Ubiquinol-8  (cytosol)
   Genes: k141_19_37 and k141_19_38

7. NADH dehydrogenase (ubiquinone-8 & 3 protons) (periplasm), EC 1.6.5.3
   4 H+ [cytosol] + Nicotinamide adenine dinucleotide - reduced [cytosol] + Ubiquinone-8 [cytosol] -> 3 H+ [periplasm] + Nicotinamide adenine dinucleotide [cytosol] + Ubiquinol-8 [cytosol]
   Genes: (k141_78_1 and k141_78_10 and k141_78_3 and k141_78_4 and k141_78_7 and k141_78_9) or (k141_78_10 and k141_78_3 and k141_78_4 and k141_78_5 and k141_78_7 and k141_78_8 and k141_78_9) or (k141_78_1 and k141_78_10 and k141_78_3 and k141_78_4 and k141_78_5 and k141_78_7 and k141_78_8 and k141_78_9)

8. NADH dehydrogenase (demethylmenaquinone-8 & 3 protons) (periplasm), EC 1.6.5.3
   2-Demethylmenaquinone 8 [cytosol] + 4 H+ [cytosol] + Nicotinamide adenine dinucleotide - reduced [cytosol] -> 2-Demethylmenaquinol 8 [cytosol] + 3 H+ [periplasm] + Nicotinamide adenine dinucleotide [cytosol]
   Genes: (k141_78_10 and k141_78_3 and k141_78_4 and k141_78_5 and k141_78_7 and k141_78_8 and k141_78_9) or (k141_78_1 and k141_78_10 and k141_78_3 and k141_78_4 and k141_78_5 and k141_78_7 and k141_78_8 and k141_78_9)

9. NADH dehydrogenase (ubiquinone-8 )
   H+ + Nicotinamide adenine dinucleotide - reduced + Ubiquinone-8 -> Nicotinamide adenine dinucleotide + Ubiquinol-8  (cytosol)
   Genes: k141_78_1 or (k141_78_2 and k141_78_3 and k141_78_4 and k141_78_5 and k141_78_7 and k141_78_8 and k141_78_9)

10. NADH dehydrogenase (demethylmenaquinone-8 & 0 protons)
   2-Demethylmenaquinone 8 + H+ + Nicotinamide adenine dinucleotide - reduced -> 2-Demethylmenaquinol 8 + Nicotinamide adenine dinucleotide  (cytosol)
   Genes: (k141_78_10 and k141_78_3 and k141_78_7 and k141_78_8 and k141_78_9) or (k141_78_2 and k141_78_3 and k141_78_4 and k141_78_5 and k141_78_7 and k141_78_8 and k141_78_9)

11. NAD transhydrogenase, EC 1.6.1.1, 1.6.1.2, 1.6.1.3
   Nicotinamide adenine dinucleotide + Nicotinamide adenine dinucleotide phosphate - reduced -> Nicotinamide adenine dinucleotide - reduced + Nicotinamide adenine dinucleotide phosphate  (cytosol)
   Genes: k141_63_24

12. Quinol monooxygenase (Ubiquinol-8)
   2 O2 + Ubiquinol-8 -> 2 H+ + 2 Superoxide anion + Ubiquinone-8  (cytosol)

13. Succinate dehyrdogenase
   Flavin adenine dinucleotide reduced + Ubiquinone-8 -> Flavin adenine dinucleotide oxidized + Ubiquinol-8  (cytosol)
   Genes: k141_60_71

14. Succinate dehydrogenase (irreversible)
   Ubiquinone-8 + Succinate -> Fumarate + Ubiquinol-8  (cytosol)
   Genes: k141_78_92 or (k141_3_106 and k141_78_92)

15. NAD(P) transhydrogenase (periplasm), EC 1.6.1.1
   2 H+ [periplasm] + Nicotinamide adenine dinucleotide - reduced [cytosol] + Nicotinamide adenine dinucleotide phosphate [cytosol] -> 2 H+ [cytosol] + Nicotinamide adenine dinucleotide [cytosol] + Nicotinamide adenine dinucleotide phosphate - reduced [cytosol]
   Genes: k141_63_24

16. Thioredoxin reductase (NADPH), EC 1.6.4.5, 1.8.1.9
   H+ + Nicotinamide adenine dinucleotide phosphate - reduced + Oxidized thioredoxin -> Nicotinamide adenine dinucleotide phosphate + Reduced thioredoxin  (cytosol)
   Genes: k141_16_120 or k141_60_113 or k141_63_217 or k141_78_131 or (k141_63_217 and k141_78_131)

17. Cytochrome oxidase bd (menaquinol-8: 2 protons) (periplasm)
   2 H+ [cytosol] + Menaquinol 8 [cytosol] + 0.5 O2 [cytosol] -> H2O [cytosol] + 2 H+ [periplasm] + Menaquinone 8 [cytosol]
   Genes: (k141_3_145 and k141_3_146) or (k141_3_145 and k141_3_146 and k141_9_35)

18. Glycerol-3-phosphate dehydrogenase (menaquinone-8)
   Glycerol 3-phosphate + Menaquinone 8 -> Dihydroxyacetone phosphate + Menaquinol 8  (cytosol)
   Genes: k141_41_10

19. Quinol monooxygenase (menaquinol 8)
   Menaquinol 8 + 2 O2 -> 2 H+ + Menaquinone 8 + 2 Superoxide anion  (cytosol)

20. L-Lactate dehydrogenase (menaquinone), EC 1.1.2.3
   L-Lactate + Menaquinone 8 -> Menaquinol 8 + Pyruvate  (cytosol)
   Genes: k141_19_37 and k141_19_38

21. NADH dehydrogenase (menaquinone-8 & 0 protons)
   H+ + Menaquinone 8 + Nicotinamide adenine dinucleotide - reduced -> Menaquinol 8 + Nicotinamide adenine dinucleotide  (cytosol)
   Genes: (k141_78_10 and k141_78_3 and k141_78_7 and k141_78_8 and k141_78_9) or (k141_78_2 and k141_78_3 and k141_78_4 and k141_78_5 and k141_78_7 and k141_78_8 and k141_78_9)

22. NADH dehydrogenase (menaquinone-8 & 3 protons) (periplasm), EC 1.6.5.3
   4 H+ [cytosol] + Menaquinone 8 [cytosol] + Nicotinamide adenine dinucleotide - reduced [cytosol] -> 3 H+ [periplasm] + Menaquinol 8 [cytosol] + Nicotinamide adenine dinucleotide [cytosol]
   Genes: (k141_78_10 and k141_78_3 and k141_78_4 and k141_78_5 and k141_78_7 and k141_78_8 and k141_78_9) or (k141_78_1 and k141_78_10 and k141_78_3 and k141_78_4 and k141_78_5 and k141_78_7 and k141_78_8 and k141_78_9)

23. NADPH Quinone Reductase (Menaquinone-8)
   H+ + Menaquinone 8 + Nicotinamide adenine dinucleotide phosphate - reduced -> Menaquinol 8 + Nicotinamide adenine dinucleotide phosphate  (cytosol)
   Genes: k141_34_8

Genes: k141_3_214, k141_27_15, k141_3_145, k141_3_146, k141_9_35, k141_41_10, k141_78_9, k141_19_37, k141_19_38, k141_78_10, k141_78_3, k141_78_7, k141_78_8, k141_78_2, k141_78_4, k141_78_5, k141_78_1, k141_34_8, k141_63_24, k141_60_71, k141_78_92, k141_3_106, k141_16_120, k141_60_113, k141_63_217, k141_78_131

Subsystem: Oxidative Phosphorylation